Biosynthesis of cofactors - Methanosarcina mazei Go1 (part 1 of 2)
KEGG pathway mma01240
Organism: Methanosarcina mazei Go1 (Prokaryotes > Archaea > Methanobacteriota > Methanosarcina)
The steps and any description are KEGG's general ones. This genome's genes are matched to them by orthology.
Class: Pathway map

2-Oxocarboxylic acid chain extension, 2-oxoglutarate => 2-oxoadipate => 2-oxopimelate => 2-oxosuberate (module M00608, complete in this genome)
Step 1: 2-Oxoglutarate + Acetyl-CoA => (R)-2-Hydroxybutane-1,2,4-tricarboxylate. Acetyl-CoA + H2O + 2-Oxoglutarate <=> (R)-2-Hydroxybutane-1,2,4-tricarboxylate + CoA (R00271, EC 2.3.3.14). Catalysed by methanogen homocitrate synthase: MM_2785.
Step 2: (R)-2-Hydroxybutane-1,2,4-tricarboxylate => (Z)-But-1-ene-1,2,4-tricarboxylate. (R)-2-Hydroxybutane-1,2,4-tricarboxylate <=> (Z)-But-1-ene-1,2,4-tricarboxylate + H2O (R03444, EC 4.2.1.114). Catalysed by methanogen homoaconitase large subunit: MM_0409; methanogen homoaconitase small subunit: MM_0645.
Step 3: (Z)-But-1-ene-1,2,4-tricarboxylate => Homoisocitrate. Homoisocitrate <=> (Z)-But-1-ene-1,2,4-tricarboxylate + H2O (R04371, EC 4.2.1.114). Catalysed by methanogen homoaconitase large subunit: MM_0409; methanogen homoaconitase small subunit: MM_0645.
  Alternative to steps 2-3: (R)-2-Hydroxybutane-1,2,4-tricarboxylate <=> Homoisocitrate (R09720, EC 4.2.1.114). Catalysed by methanogen homoaconitase large subunit: MM_0409; methanogen homoaconitase small subunit: MM_0645.
Step 4: Homoisocitrate => 2-Oxoadipate. Homoisocitrate + NAD+ <=> 2-Oxoadipate + CO2 + NADH + H+ (R01934, EC 1.1.1.87). Catalysed by methanogen homoisocitrate dehydrogenase: MM_0642.
Step 5: 2-Oxoadipate + Acetyl-CoA => (R)-(Homo)2-citrate. 2-Oxoadipate + Acetyl-CoA + H2O <=> (R)-(Homo)2-citrate + CoA (R08331, EC 2.3.3.-). Catalysed by methanogen homocitrate synthase: MM_2785.
Step 6: (R)-(Homo)2-citrate => cis-(Homo)2-aconitate. (R)-(Homo)2-citrate <=> cis-(Homo)2-aconitate + H2O (R10392, EC 4.2.1.114). Catalysed by methanogen homoaconitase large subunit: MM_0409; methanogen homoaconitase small subunit: MM_0645.
Step 7: cis-(Homo)2-aconitate => (-)-threo-Iso(homo)2-citrate. cis-(Homo)2-aconitate + H2O <=> (-)-threo-Iso(homo)2-citrate (R10393, EC 4.2.1.114). Catalysed by methanogen homoaconitase large subunit: MM_0409; methanogen homoaconitase small subunit: MM_0645.
  Alternative to steps 6-7: (R)-(Homo)2-citrate <=> (-)-threo-Iso(homo)2-citrate (R10391, EC 4.2.1.114). Catalysed by methanogen homoaconitase large subunit: MM_0409; methanogen homoaconitase small subunit: MM_0645.
Step 8: (-)-threo-Iso(homo)2-citrate => 2-Oxopimelate. (-)-threo-Iso(homo)2-citrate + NAD+ <=> 2-Oxopimelate + CO2 + NADH + H+ (R08214, EC 1.1.1.-). Catalysed by methanogen homoisocitrate dehydrogenase: MM_0642.
Step 9: 2-Oxopimelate + Acetyl-CoA => (R)-(Homo)3-citrate. 2-Oxopimelate + Acetyl-CoA + H2O <=> (R)-(Homo)3-citrate + CoA (R08332, EC 2.3.3.-). Catalysed by methanogen homocitrate synthase: MM_2785.
Step 10: (R)-(Homo)3-citrate => cis-(Homo)3-aconitate. (R)-(Homo)3-citrate <=> cis-(Homo)3-aconitate + H2O (R10395, EC 4.2.1.114). Catalysed by methanogen homoaconitase large subunit: MM_0409; methanogen homoaconitase small subunit: MM_0645.
Step 11: cis-(Homo)3-aconitate => (-)-threo-Iso(homo)3-citrate. cis-(Homo)3-aconitate + H2O <=> (-)-threo-Iso(homo)3-citrate (R10396, EC 4.2.1.114). Catalysed by methanogen homoaconitase large subunit: MM_0409; methanogen homoaconitase small subunit: MM_0645.
  Alternative to steps 10-11: (R)-(Homo)3-citrate <=> (-)-threo-Iso(homo)3-citrate (R10394, EC 4.2.1.114). Catalysed by methanogen homoaconitase large subunit: MM_0409; methanogen homoaconitase small subunit: MM_0645.
Step 12: (-)-threo-Iso(homo)3-citrate => 2-Oxosuberate. (-)-threo-Iso(homo)3-citrate + NAD+ <=> 2-Oxosuberate + CO2 + NADH + H+ (R08215, EC 1.1.1.-). Catalysed by methanogen homoisocitrate dehydrogenase: MM_0642.

De novo pyrimidine biosynthesis, glutamine (+ PRPP) => UMP (module M00051, complete in this genome)
Step 1: L-Glutamine => Carbamoyl phosphate. 2 ATP + L-Glutamine + HCO3- + H2O <=> 2 ADP + Orthophosphate + L-Glutamate + Carbamoyl phosphate (R00575, EC 6.3.5.5). Catalysed by carbamoyl-phosphate synthase large subunit: MM_0038; carbamoyl-phosphate synthase small subunit: MM_0039.
Step 2: Carbamoyl phosphate => N-Carbamoyl-L-aspartate. Carbamoyl phosphate + L-Aspartate <=> Orthophosphate + N-Carbamoyl-L-aspartate (R01397, EC 2.1.3.2). Catalysed by aspartate carbamoyltransferase catalytic subunit: MM_1213; aspartate carbamoyltransferase regulatory subunit: MM_1212.
Step 3: N-Carbamoyl-L-aspartate => (S)-Dihydroorotate. (S)-Dihydroorotate + H2O <=> N-Carbamoyl-L-aspartate (R01993, EC 3.5.2.3). Catalysed by dihydroorotase: MM_2011.
Step 4: (S)-Dihydroorotate => Orotate. (S)-Dihydroorotate + NAD+ <=> Orotate + H+ + NADH (R01869, EC 1.3.1.14). Catalysed by dihydroorotate dehydrogenase electron transfer subunit: MM_0663, MM_1746; dihydroorotate dehydrogenase (NAD+) catalytic subunit: MM_1745.
Step 5: Orotate + 5-Phospho-alpha-D-ribose 1-diphosphate => Orotidine 5'-phosphate. Orotidine 5'-phosphate + Diphosphate <=> Orotate + 5-Phospho-alpha-D-ribose 1-diphosphate (R01870, EC 2.4.2.10). Catalysed by orotate phosphoribosyltransferase: MM_0142.
Step 6: Orotidine 5'-phosphate => UMP. Orotidine 5'-phosphate <=> UMP + CO2 (R00965, EC 4.1.1.23). Catalysed by orotidine-5'-phosphate decarboxylase: MM_2083.

F420 biosynthesis, archaea (module M00378, complete in this genome)
Step 1: 5-Amino-6-(1-D-ribitylamino)uracil => 5-Amino-5-(4-hydroxybenzyl)-6-(D-ribitylimino)-5,6-dihydrouracil. 5-Amino-6-(1-D-ribitylamino)uracil + L-Tyrosine + S-Adenosyl-L-methionine <=> 5-Amino-5-(4-hydroxybenzyl)-6-(D-ribitylimino)-5,6-dihydrouracil + Iminoglycine + L-Methionine + 5'-Deoxyadenosine (R12161, EC 2.5.1.147). Catalysed by 5-amino-6-(D-ribitylamino)uracil---L-tyrosine 4-hydroxyphenyl transferase: MM_2495, MM_2496.
Step 2: 5-Amino-5-(4-hydroxybenzyl)-6-(D-ribitylimino)-5,6-dihydrouracil => 7,8-Didemethyl-8-hydroxy-5-deazariboflavin. 5-Amino-5-(4-hydroxybenzyl)-6-(D-ribitylimino)-5,6-dihydrouracil + S-Adenosyl-L-methionine <=> 7,8-Didemethyl-8-hydroxy-5-deazariboflavin + Ammonia + L-Methionine + 5'-Deoxyadenosine (R12162, EC 4.3.1.32). Catalysed by 7,8-didemethyl-8-hydroxy-5-deazariboflavin synthase: MM_2494.
Step 3: New starting compound: (2S)-2-Phospholactate => (2S)-Lactyl-2-diphospho-5'-guanosine. (2S)-2-Phospholactate + GTP <=> (2S)-Lactyl-2-diphospho-5'-guanosine + Diphosphate (R09397, EC 2.7.7.68). Catalysed by 2-phospho-L-lactate/phosphoenolpyruvate guanylyltransferase: MM_2497.
Step 4: (2S)-Lactyl-2-diphospho-5'-guanosine + 7,8-Didemethyl-8-hydroxy-5-deazariboflavin => Coenzyme F420-0. 7,8-Didemethyl-8-hydroxy-5-deazariboflavin + (2S)-Lactyl-2-diphospho-5'-guanosine <=> Coenzyme F420-0 + GMP (R09398, EC 2.7.8.28). Catalysed by LPPG:FO 2-phospho-L-lactate transferase: MM_1874.
Step 5: Coenzyme F420-0 => Coenzyme F420-1. Coenzyme F420-0 + GTP + L-Glutamate <=> Coenzyme F420-1 + GDP + Orthophosphate (R09399, EC 6.3.2.31). Catalysed by coenzyme F420-0:L-glutamate ligase / coenzyme F420-1:gamma-L-glutamate ligase: MM_1421.
Step 6: Coenzyme F420-1 => Coenzyme F420. Coenzyme F420-1 + GTP + L-Glutamate <=> Coenzyme F420 + GDP + Orthophosphate (R09400, EC 6.3.2.34). Catalysed by coenzyme F420-0:L-glutamate ligase / coenzyme F420-1:gamma-L-glutamate ligase: MM_1421.

Methanofuran biosynthesis (module M00935, complete in this genome)
Step 1: D-Glyceraldehyde 3-phosphate => (5-Formylfuran-3-yl)methyl phosphate. (5-Formylfuran-3-yl)methyl phosphate + Orthophosphate + 2 H2O <=> 2 D-Glyceraldehyde 3-phosphate (R10935, EC 4.2.3.153). Catalysed by (5-formylfuran-3-yl)methyl phosphate synthase: MM_1114.
Step 2: (5-Formylfuran-3-yl)methyl phosphate => [5-(Aminomethyl)furan-3-yl]methyl phosphate. (5-Formylfuran-3-yl)methyl phosphate + L-Alanine <=> [5-(Aminomethyl)furan-3-yl]methyl phosphate + Pyruvate (R11038, EC 2.6.1.108). Catalysed by (5-formylfuran-3-yl)methyl phosphate transaminase: MM_1802.
Step 3: [5-(Aminomethyl)furan-3-yl]methyl phosphate => [5-(Aminomethyl)furan-3-yl]methyl diphosphate. [5-(Aminomethyl)furan-3-yl]methyl phosphate + ATP <=> [5-(Aminomethyl)furan-3-yl]methyl diphosphate + ADP (R11039, EC 2.7.4.31). Catalysed by 5-(aminomethyl)-3-furanmethanol phosphate kinase: MM_2512.
Step 4: New starting compound: L-Tyrosine => Tyramine. L-Tyrosine <=> Tyramine + CO2 (R00736, EC 4.1.1.25). Catalysed by tyrosine decarboxylase / aspartate 1-decarboxylase: MM_1317.
Step 5: Tyramine => gamma-Glutamyltyramine. ATP + Tyramine + L-Glutamate <=> ADP + Orthophosphate + gamma-Glutamyltyramine (R10902, EC 6.3.4.24). Catalysed by tyramine---L-glutamate ligase: MM_2510.
Step 6: [5-(Aminomethyl)furan-3-yl]methyl diphosphate + gamma-Glutamyltyramine => (4-{4-[2-(gamma-L-Glutamylamino)ethyl]phenoxymethyl}furan-2-yl)methanamine. [5-(Aminomethyl)furan-3-yl]methyl diphosphate + gamma-Glutamyltyramine <=> (4-{4-[2-(gamma-L-Glutamylamino)ethyl]phenoxymethyl}furan-2-yl)methanamine + Diphosphate (R11040, EC 2.5.1.131). Catalysed by (4-(4-[2-(gamma-L-glutamylamino)ethyl]phenoxymethyl)furan-2-yl)methanamine synthase: MM_2511.

Pyrimidine ribonucleotide biosynthesis, UMP => UDP/UTP,CDP/CTP (module M00052, complete in this genome)
Step 1: UMP <=> UDP. ATP + UMP <=> ADP + UDP (R00158, EC 2.7.4.22). Catalysed by uridylate kinase: MM_1611.
Step 2: UDP <=> UTP. ATP + UDP <=> ADP + UTP (R00156, EC 2.7.4.6). Catalysed by nucleoside-diphosphate kinase: MM_2464.
Step 3: UTP => CTP. ATP + UTP + Ammonia <=> ADP + Orthophosphate + CTP (R00571, EC 6.3.4.2). Catalysed by CTP synthase: MM_0118. Alternatively: ATP + UTP + L-Glutamine + H2O <=> ADP + Orthophosphate + CTP + L-Glutamate (R00573, EC 6.3.4.2). Catalysed by CTP synthase: MM_0118.
Step 4: CTP <=> CDP. ATP + CDP <=> ADP + CTP (R00570, EC 2.7.4.6). Catalysed by nucleoside-diphosphate kinase: MM_2464.

Molybdenum cofactor biosynthesis, GTP => molybdenum cofactor (module M00880, complete in this genome)
Step 1: GTP => (8S)-3',8-Cyclo-7,8-dihydroguanosine 5'-triphosphate. GTP + S-Adenosyl-L-methionine + Reduced acceptor <=> (8S)-3',8-Cyclo-7,8-dihydroguanosine 5'-triphosphate + 5'-Deoxyadenosine + L-Methionine + Acceptor (R09394, EC 4.1.99.22). Catalysed by GTP 3',8-cyclase: MM_1393.
Step 2: (8S)-3',8-Cyclo-7,8-dihydroguanosine 5'-triphosphate => Precursor Z. (8S)-3',8-Cyclo-7,8-dihydroguanosine 5'-triphosphate + H2O <=> Precursor Z + Diphosphate (R11372, EC 4.6.1.17). Catalysed by cyclic pyranopterin monophosphate synthase: MM_2206.
Step 3: Precursor Z => Molybdopterin. Precursor Z + 2 Thiocarboxy-[sulfur-carrier protein] <=> Molybdopterin + 2 Sulfur-carrier protein (R09395, EC 2.8.1.12). Catalysed by molybdopterin synthase catalytic subunit: MM_2792.
Step 4: Molybdopterin => Adenylated molybdopterin. ATP + Molybdopterin <=> Diphosphate + Adenylated molybdopterin (R09726, EC 2.7.7.75). Catalysed by molybdopterin adenylyltransferase: MM_1478.
Step 5: Adenylated molybdopterin => Molybdoenzyme molybdenum cofactor. Adenylated molybdopterin + Molybdate <=> Molybdoenzyme molybdenum cofactor + AMP + H2O (R09735, EC 2.10.1.1). Catalysed by molybdopterin molybdotransferase: MM_0830, moeA (MM_1046).

Thiamine biosynthesis, archaea, AIR (+ NAD+) => TMP/TPP (module M00896, complete in this genome)
Step 1: Glycine + NAD+ => ADP-5-ethyl-4-methylthiazole-2-carboxylate. NAD+ + Glycine + Hydrogen sulfide <=> Nicotinamide + ADP-5-ethyl-4-methylthiazole-2-carboxylate + 3 H2O (R12026, EC 2.4.2.59). Catalysed by sulfide-dependent adenosine diphosphate thiazole synthase: MM_0222.
Step 2: ADP-5-ethyl-4-methylthiazole-2-carboxylate => 2-(2-Carboxy-4-methylthiazol-5-yl)ethyl phosphate. Reaction R10711. No gene is listed for this step.
Step 3: New starting compound: Aminoimidazole ribotide => 4-Amino-2-methyl-5-(phosphooxymethyl)pyrimidine. Aminoimidazole ribotide + S-Adenosyl-L-methionine <=> 4-Amino-2-methyl-5-(phosphooxymethyl)pyrimidine + 5'-Deoxyadenosine + L-Methionine + Formate + CO (R03472, EC 4.1.99.17). Catalysed by phosphomethylpyrimidine synthase: thiC (MM_0182), thiC (MM_1025).
Step 4: 4-Amino-2-methyl-5-(phosphooxymethyl)pyrimidine => 4-Amino-5-hydroxymethyl-2-methylpyrimidine diphosphate. ATP + 4-Amino-2-methyl-5-(phosphooxymethyl)pyrimidine <=> ADP + 4-Amino-5-hydroxymethyl-2-methylpyrimidine diphosphate (R04509, EC 2.7.4.7). Catalysed by hydroxymethylpyrimidine kinase / phosphomethylpyrimidine kinase / thiamine-phosphate diphosphorylase: MM_0338.
Step 5: 4-Amino-5-hydroxymethyl-2-methylpyrimidine diphosphate + 2-(2-Carboxy-4-methylthiazol-5-yl)ethyl phosphate => Thiamin monophosphate. 4-Amino-5-hydroxymethyl-2-methylpyrimidine diphosphate + 2-(2-Carboxy-4-methylthiazol-5-yl)ethyl phosphate <=> Thiamin monophosphate + Diphosphate + CO2 (R10712, EC 2.5.1.3). Catalysed by thiamine-phosphate pyrophosphorylase: MM_3235; hydroxymethylpyrimidine kinase / phosphomethylpyrimidine kinase / thiamine-phosphate diphosphorylase: MM_0338.
Step 6: Thiamin monophosphate => Thiamin diphosphate. ATP + Thiamin monophosphate <=> ADP + Thiamin diphosphate (R00617, EC 2.7.4.16). Catalysed by thiamine-monophosphate kinase: MM_1365.

Adenine ribonucleotide biosynthesis, IMP => ADP,ATP (module M00049, complete in this genome)
Step 1: IMP => N6-(1,2-Dicarboxyethyl)-AMP. GTP + IMP + L-Aspartate <=> GDP + Orthophosphate + N6-(1,2-Dicarboxyethyl)-AMP (R01135, EC 6.3.4.4). Catalysed by adenylosuccinate synthase: MM_0801.
Step 2: N6-(1,2-Dicarboxyethyl)-AMP => AMP. N6-(1,2-Dicarboxyethyl)-AMP <=> Fumarate + AMP (R01083, EC 4.3.2.2). Catalysed by adenylosuccinate lyase: MM_0941.
Step 3: AMP => ADP. ATP + AMP <=> 2 ADP (R00127, EC 2.7.4.3). Catalysed by adenylate kinase: MM_2148; adenylate kinase: MM_0625.
Step 4: ADP => ATP. ATP + NDP <=> ADP + Nucleoside triphosphate (R00331, EC 2.7.4.6). Catalysed by nucleoside-diphosphate kinase: MM_2464.

Coenzyme F430 biosynthesis, sirohydrochlorin => coenzyme F430 (module M00836, complete in this genome)
Step 1: Sirohydrochlorin => Nickel-sirohydrochlorin. Sirohydrochlorin + Nickel(2+) <=> Nickel-sirohydrochlorin + 2 H+ (R11626, EC 4.99.1.11). Catalysed by sirohydrochlorin cobalto/nickelchelatase: MM_0517.
Step 2: Nickel-sirohydrochlorin => Nickel-sirohydrochlorin a,c-diamide. Nickel-sirohydrochlorin + 2 ATP + 2 L-Glutamine + 2 H2O <=> Nickel-sirohydrochlorin a,c-diamide + 2 ADP + 2 L-Glutamate + 2 Orthophosphate (R11627, EC 6.3.5.12). Catalysed by Ni-sirohydrochlorin a,c-diamide synthase: MM_0513.
Step 3: Nickel-sirohydrochlorin a,c-diamide => 15,17(3)-Seco-F430-17(3)-acid. ATP + Nickel-sirohydrochlorin a,c-diamide + 3 Reduced acceptor + H2O <=> ADP + Orthophosphate + 15,17(3)-Seco-F430-17(3)-acid + 3 Acceptor (R11628, EC 6.3.3.7). Catalysed by Ni-sirohydrochlorin a,c-diamide reductive cyclase subunit CfbC: nifH2 (MM_0514); Ni-sirohydrochlorin a,c-diamide reductive cyclase subunit CfbD: MM_0515.
Step 4: 15,17(3)-Seco-F430-17(3)-acid => Coenzyme F430. 15,17(3)-Seco-F430-17(3)-acid + ATP <=> Coenzyme F430 + ADP + Orthophosphate (R11629, EC 6.4.1.9). Catalysed by coenzyme F430 synthetase: MM_0516.

Heme biosynthesis, archaea, siroheme => heme (module M00847, complete in this genome)
Step 1: Siroheme => 12,18-Didecarboxysiroheme. Siroheme <=> 12,18-Didecarboxysiroheme + 2 CO2 (R12000, EC 4.1.1.111). Catalysed by siroheme decarboxylase: nirD (MM_1727), nirH (MM_1728), nirD (MM_1738), nirH (MM_1739).
Step 2: 12,18-Didecarboxysiroheme <=> Fe-coproporphyrin III (R12001). Catalysed by Fe-coproporphyrin III synthase: MM_0309.
Step 3: Fe-coproporphyrin III => Heme. Fe-coproporphyrin III + 2 S-Adenosyl-L-methionine <=> Heme + 2 CO2 + 2 5'-Deoxyadenosine + 2 L-Methionine (R12002, EC 1.3.98.6). Catalysed by AdoMet-dependent heme synthase: nirJ (MM_1726), nirJ (MM_1737).

Cobalamin biosynthesis, anaerobic, uroporphyrinogen III => sirohydrochlorin => cobyrinate a,c-diamide (module M00924, partly present)
Step 1: Uroporphyrinogen III => Precorrin 2. 2 S-Adenosyl-L-methionine + Uroporphyrinogen III <=> 2 S-Adenosyl-L-homocysteine + Precorrin 2 (R03194, EC 2.1.1.107). Catalysed by uroporphyrin-III C-methyltransferase: MM_0307.
Step 2: Precorrin 2 => Sirohydrochlorin. Precorrin 2 + NAD+ <=> Sirohydrochlorin + NADH + H+ (R03947, EC 1.3.1.76). Catalysed by precorrin-2 dehydrogenase: MM_1740.
Step 3: Sirohydrochlorin => Cobalt-sirohydrochlorin. Sirohydrochlorin + Cobalt ion <=> Cobalt-sirohydrochlorin + 2 H+ (R05807, EC 4.99.1.3). Catalysed by sirohydrochlorin cobalto/nickelchelatase: MM_0517.
Step 4: Cobalt-sirohydrochlorin => Cobalt-factor III. Cobalt-sirohydrochlorin + S-Adenosyl-L-methionine <=> Cobalt-factor III + S-Adenosyl-L-homocysteine (R05808, EC 2.1.1.151). Catalysed by precorrin-2/cobalt-factor-2 C20-methyltransferase: MM_0999.
Step 5: Cobalt-factor III => Cobalt-precorrin 4. S-Adenosyl-L-methionine + Cobalt-factor III + Reduced acceptor <=> S-Adenosyl-L-homocysteine + Cobalt-precorrin 4 + Acceptor (R11580, EC 2.1.1.272). Catalysed by precorrin-3B C17-methyltransferase / cobalt-factor III methyltransferase: MM_0995.
Step 6: Cobalt-precorrin 4 => Cobalt-precorrin 5A. Cobalt-precorrin 4 + S-Adenosyl-L-methionine <=> Cobalt-precorrin 5A + S-Adenosyl-L-homocysteine (R05810, EC 2.1.1.271). Catalysed by precorrin-4/cobalt-precorrin-4 C11-methyltransferase: MM_0998.
Step 7: Cobalt-precorrin 5A => Cobalt-precorrin 5B. Cobalt-precorrin 5A + H2O <=> Cobalt-precorrin 5B + Acetaldehyde (R07772, EC 3.7.1.12). Catalysed by cobalt-precorrin 5A hydrolase: MM_0996, MM_0997.
Step 8: Cobalt-precorrin 5B => Cobalt-precorrin 6. Cobalt-precorrin 5B + S-Adenosyl-L-methionine <=> Cobalt-precorrin 6 + S-Adenosyl-L-homocysteine (R07773, EC 2.1.1.195). Catalysed by cobalt-precorrin-5B (C1)-methyltransferase: MM_1681.
Step 9: Cobalt-precorrin 6 => Cobalt-dihydro-precorrin 6. Reaction R05812. No gene is listed for this step.
Step 10: Cobalt-dihydro-precorrin 6 => Cobalt-precorrin 7. Cobalt-dihydro-precorrin 6 + S-Adenosyl-L-methionine <=> Cobalt-precorrin 7 + S-Adenosyl-L-homocysteine + CO2 (R07774, EC 2.1.1.196). Catalysed by cobalt-precorrin-6B (C15)-methyltransferase: MM_1000.
Step 11: Cobalt-precorrin 7 => Cobalt-precorrin 8. Cobalt-precorrin 7 + S-Adenosyl-L-methionine <=> Cobalt-precorrin 8 + S-Adenosyl-L-homocysteine (R07775, EC 2.1.1.289). Catalysed by cobalt-precorrin-7 (C5)-methyltransferase: MM_1680.
Step 12: Cobalt-precorrin 8 <=> Cobyrinate (R05814, EC 5.4.99.60). Catalysed by precorrin-8X/cobalt-precorrin-8 methylmutase: MM_0994.
Step 13: Cobyrinate => Cob(II)yrinate a,c diamide. Cobyrinate + 2 L-Glutamine + 2 ATP + 2 H2O <=> Cob(II)yrinate a,c diamide + 2 L-Glutamate + 2 ADP + 2 Orthophosphate (R05815, EC 6.3.5.11). Catalysed by cobyrinic acid a,c-diamide synthase: MM_1394.

Heme biosynthesis, plants and bacteria, glutamate => heme (module M00121, partly present)
Step 1: L-Glutamate => L-Glutamyl-tRNA(Glu). tRNA(Glu) + L-Glutamate + ATP <=> L-Glutamyl-tRNA(Glu) + Diphosphate + AMP (R05578, EC 6.1.1.17). Catalysed by glutamyl-tRNA synthetase: MM_1749.
Step 2: L-Glutamyl-tRNA(Glu) => (S)-4-Amino-5-oxopentanoate. L-Glutamyl-tRNA(Glu) + NADPH + H+ <=> (S)-4-Amino-5-oxopentanoate + tRNA(Glu) + NADP+ (R04109, EC 1.2.1.70). Catalysed by glutamyl-tRNA reductase: MM_1741.
Step 3: (S)-4-Amino-5-oxopentanoate => 5-Aminolevulinate. 5-Aminolevulinate <=> (S)-4-Amino-5-oxopentanoate (R02272, EC 5.4.3.8). Catalysed by glutamate-1-semialdehyde 2,1-aminomutase: MM_1743.
Step 4: 5-Aminolevulinate => Porphobilinogen. 2 5-Aminolevulinate <=> Porphobilinogen + 2 H2O (R00036, EC 4.2.1.24). Catalysed by porphobilinogen synthase: MM_1742.
Step 5: Porphobilinogen => Hydroxymethylbilane. 4 Porphobilinogen + H2O <=> Hydroxymethylbilane + 4 Ammonia (R00084, EC 2.5.1.61). Catalysed by hydroxymethylbilane synthase: MM_1744.
